EMBL GEMs Hoeflea olei JC234: Glycine, serine, alanine, and threonine metabolism
Organism: Hoeflea olei JC234
3 reactions and 4 genes.
The model file names no subsystems; reactions are grouped by the subsystem or pathway that their identifiers have in BiGG, VMH, KEGG or MetaCyc, so a group may be only a fragment of its pathway.

reaction | equation | compartment | EC | gene rule | PMID
HSDx | L-Homoserine + NAD+ <=> L-Aspartate 4-semialdehyde + H+ + NADH | cytosol | 1.1.1.3 | WP_066175356.1 | -
THRA2i: L-allo-Threonine Aldolase | L-Allo-threonine => Acetaldehyde + Glycine | cytosol | 4.1.2.5 | WP_066173948.1 or WP_066176111.1 or WP_066181623.1 | -
THRAi: Threonine aldolase | L-Threonine => Acetaldehyde + Glycine | cytosol | 4.1.2.5 | WP_066173948.1 or WP_066176111.1 or WP_066181623.1 | -